Vitamin B6 metabolism in Staphylococcus lugdunensis (strain N920143)
Subsystem of Path2Models BMID000000142318, a genome-scale metabolic model of Staphylococcus lugdunensis (strain N920143). It holds 8 reactions and 4 genes.
The model assigns no subsystems; reactions are grouped by the KEGG pathway of their KEGG reaction, so a group may be only a fragment of its pathway. Arrows are two-way because the pipeline did not curate directions.

1. ATP:pyridoxal 5'-phosphotransferase (MNXR4534_i), EC 2.7.1.35
   H(+) + pyridoxamine 5'-phosphate(1-) + ADP ⇌ ATP + pyridoxaminium(1+)  (intracellular)
   Genes: SLUG_22260
   KEGG R02493

2. pyridoxamine-5'-phosphate phosphohydrolase (MNXR3064_i), EC 3.1.3.74
   H2O + pyridoxamine 5'-phosphate(1-) ⇌ pyridoxaminium(1+) + phosphate  (intracellular)
   Genes: SLUG_22260
   KEGG R02494

3. ATP:pyridoxine 5'-phosphotransferase (MNXR4539_i), EC 2.7.1.-, 2.7.1.35
   H(+) + pyridoxine 5'-phosphate(2-) + ADP ⇌ ATP + pyridoxine  (intracellular)
   Genes: SLUG_22260
   KEGG R01909

4. pyridoxine-5'-phosphate phosphohydrolase (MNXR4141_i), EC 3.1.3.74
   H2O + pyridoxine 5'-phosphate(2-) ⇌ pyridoxine + phosphate  (intracellular)
   Genes: SLUG_22260
   KEGG R01911

5. O-Phospho-4-hydroxy-L-threonine phospho-lyase (adding water) (MNXR239_i), EC 4.2.3.1
   H2O + 4-(phosphonooxy)-L-threonine ⇌ 4-hydroxy-L-threonine + phosphate  (intracellular)
   Genes: SLUG_15700
   KEGG R05086

6. Pyridoxal 5-phosphate synthase (MNXR60414_i), EC 4.3.3.6
   H(+) + pyridoxal 5'-phosphate + 3 H2O + L-glutamate + phosphate ⇌ D-ribulose 5-phosphate(2-) + L-glutamine zwitterion + D-glyceraldehyde 3-phosphate  (intracellular)
   Genes: SLUG_22870 or SLUG_22880
   KEGG R07456

7. ATP:pyridoxal 5'-phosphotransferase (MNXR4538_i), EC 2.7.1.35
   H(+) + pyridoxal 5'-phosphate + ADP ⇌ ATP + pyridoxal  (intracellular)
   Genes: SLUG_22260
   KEGG R00174

8. pyridoxal-5'-phosphate phosphohydrolase (MNXR4543_i), EC 3.1.3.74
   pyridoxal + phosphate ⇌ pyridoxal 5'-phosphate + H2O  (intracellular)
   Genes: SLUG_22260
   KEGG R00173

Genes: SLUG_22870, SLUG_22880, SLUG_22260, SLUG_15700